Bile acid biosynthesis in Homo sapiens (part 2 of 2)
Subsystem of blankName (saracardoso/Metabolic_Models), a genome-scale metabolic model of Homo sapiens. It holds 230 reactions and 97 genes.

reaction | equation | compartment | EC | gene rule | PMID
MAR01682 | 5beta-cholestane-3alpha,7alpha-diol + H+ + NADPH + O2 -> 5beta-cholestane-3alpha,7alpha,26-triol + H2O + NADP+ | mitochondria | 1.14.13.15 | CYP27A1 | 1708392, 2019602, 9660774 Closed in the default model.
MAR01685 | 5beta-cholestane-3alpha,7alpha,26-triol + NADP+ -> 3alpha,7alpha-dihydroxy-5beta-cholestan-26-al + H+ + NADPH | mitochondria | 1.14.13.15 | CYP27A1 | 1708392, 9660774 Closed in the default model.
MAR01693 | 3alpha,7alpha-dihydroxy-5beta-cholestan-26-al + NADPH + O2 -> 3alpha,7alpha-dihydroxy-5beta-cholestanate + H2O + NADP+ | mitochondria | 1.14.13.15 | CYP27A1 | 1708392, 9660774 Closed in the default model.
RE1807M | 3alpha,7alpha-dihydroxy-5beta-cholestan-26-al + H2O + NADP+ -> 3alpha,7alpha-dihydroxy-5beta-cholestanate + 2 H+ + NADPH | mitochondria | 1.14.13.67 | CYP27A1 | 9660774 Closed in the default model.
5-Beta-Cytochrome P450, Family 27, Subfamily A, Polypeptide 1 | 5beta-cholestane-3alpha,7alpha,26-triol + H+ + NADPH + O2 -> 3alpha,7alpha-dihydroxy-5beta-cholestan-26-al + 2 H2O + NADP+ | mitochondria | 1.14.13.15 | CYP27A1 | - Closed in the default model.
RE1804M | 5beta-cholestane-3alpha,7alpha,26-triol + NAD+ -> 3alpha,7alpha-dihydroxy-5beta-cholestan-26-al + H+ + NADH | mitochondria | 1.5.3.11 | CYP27A1 | 9660774 Closed in the default model.
MAR01687 | 5beta-cholestane-3alpha,7alpha-diol + H+ + NADPH + O2 -> 5beta-cholestane-3alpha,7alpha,27-triol + H2O + NADP+ | mitochondria | 1.14.15.15 | CYP27A1 | 11454857 Closed in the default model.
MAR01689 | 5beta-cholestane-3alpha,7alpha,27-triol + NAD+ -> 3alpha,7alpha-dihydroxy-5beta-cholestan-27-al + H+ + NADH | mitochondria | 1.14.15.15 | CYP27A1 | 9660774 Closed in the default model.
MAR01691 | 3alpha,7alpha-dihydroxy-5beta-cholestan-27-al + H2O + NADP+ -> 3alpha,7alpha-dihydroxy-5beta-cholestanate + 2 H+ + NADPH | mitochondria | 1.14.13.15 | CYP27A1 | 9660774 Closed in the default model.
MAR01699 | 3alpha,7alpha-dihydroxy-5beta-cholestanate + ATP + CoA -> 25(R)DHCA-CoA + AMP + PPi | endoplasmic reticulum | 6.2.1.28, 6.2.1.7 | SLC27A5 or SLC27A2 | 10198260, 12543708, 3183523 Closed in the default model.
MAR01700 | 3alpha,7alpha-dihydroxy-5beta-cholestanate + ATP + CoA -> 25(R)DHCA-CoA + AMP + PPi | peroxisome | 6.2.1.28, 6.2.1.7 | SLC27A5 or SLC27A2 | 10198260, 12543708, 3183523 Closed in the default model.
MAR01703 | 25(R)DHCA-CoA -> 25(S)DHCA-CoA | peroxisome | 5.1.99.4 | AMACR | 7649182, 11060344, 10655068 Closed in the default model.
MAR01704 | 25(S)DHCA-CoA + O2 -> 3alpha,7alpha-dihydroxy-5beta-cholest-24-enoyl-CoA + H2O2 | peroxisome | 1.17.99.3 | ACOX2 | 8943006, 8387517 Closed in the default model.
MAR01706 | 3alpha,7alpha-dihydroxy-5beta-cholest-24-enoyl-CoA + H2O -> (24R,25R)3alpha,7alpha,24-trihydroxy-5beta-cholestanoyl-CoA | peroxisome | 4.2.1.107 | ACAA1 and EHHADH and HSD17B4 | 8902629
MAR01708 | (24R,25R)3alpha,7alpha,24-trihydroxy-5beta-cholestanoyl-CoA + NAD+ -> 3alpha,7alpha-dihydroxy-24-oxo-5beta-cholestanoyl coa + H+ + NADH | peroxisome | 4.2.1.107 | ACAA1 and EHHADH and HSD17B4 | 8902629
MAR01710 | 3alpha,7alpha-dihydroxy-24-oxo-5beta-cholestanoyl coa + CoA -> chenodeoxycholoyl-CoA + propanoyl-CoA | peroxisome | 2.3.1.176, 2.3.1.154 | ACAA1 or SCP2 or MYO5B | 1703300, 10706581
MAR01720 | chenodeoxycholoyl-CoA + taurine -> CoA + taurochenodeoxycholate | peroxisome | 2.3.1.65 | BAAT | 12810727, 6884990
Bile Acid Coenzyme A: Amino Acid N-Acyltransferase | chenodeoxycholoyl-CoA + glycine -> CoA + glycochenodeoxycholate | peroxisome | 2.3.1.65 | BAAT | - Closed in the default model.
Hydroxysteroid (17-Beta) Dehydrogenase 4 | (24R,25R)3alpha,7alpha,24-trihydroxy-5beta-cholestanoyl-CoA + 2 H+ + 2 NADPH + O2 -> 3alpha,7alpha-dihydroxy-5beta-cholest-24-enoyl-CoA + 3 H2O + 2 NADP+ | peroxisome | - | HSD17B4 | -
Acyl-Coenzyme A Oxidase 2, Branched Chain | 3alpha,7alpha-dihydroxy-5beta-cholest-24-enoyl-CoA + FADH2 + 0.5 O2 -> (24R,25R)3alpha,7alpha,24-trihydroxy-5beta-cholestanoyl-CoA + FAD | peroxisome | 1.3.3.6 | ACOX2 | 11181649 Closed in the default model.
Peroxisomal Thiolase 2 | 7 3alpha,7alpha-dihydroxy-5beta-cholest-24-enoyl-CoA + 3 CO2 + 8 CoA + 2 H2O -> 8 propanoyl-CoA + 7 Chenodeoxyglycocholoyl Coenzyme A | peroxisome | 2.7.7.4 | SCP2 | 1703300
Bile Acid Coenzyme A: Amino Acid N-Acyltransferase | glycine + Chenodeoxyglycocholoyl Coenzyme A -> CoA + glycochenodeoxycholate | peroxisome | 2.3.1.65 | BAAT | -
Alpha-Methylacyl Coenzyme A Racemase (Reductase) | 25(R)DHCA-CoA + 0.5 O2 -> 3alpha,7alpha-dihydroxy-5beta-cholest-24-enoyl-CoA + H2O | peroxisome | 5.1.99.4 | AMACR | -
Propionyl Coenzyme A C2-Trimethyltridecanoyltransferase | 25(R)DHCA-CoA + CoA + O2 -> chenodeoxycholoyl-CoA + H2O + propanoyl-CoA | peroxisome | 2.3.1.154 | SCP2 | 10706581
MAR01727 | AMP + chenodeoxycholoyl-CoA + PPi -> ATP + chenodiol + CoA | endoplasmic reticulum | 6.2.1.7 | SLC27A5 or SLC27A2 | 10749848, 10884298, 15026425, 438652, 6173037 Closed in the default model.
MAR01735 | cholesterol + H+ + NADPH + O2 -> 24-hydroxycholesterol + H2O + NADP+ | cytosol | 1.14.13.98 | CYP46A1 | 14640697, 10377398
MAR01737 | 24-hydroxycholesterol + H+ + NADPH + O2 -> cholest-5-ene-3beta,7alpha,24(S)-triol + H2O + NADP+ | cytosol | 1.14.13.99 | CYP39A1 | 10748047 Closed in the default model.
MAR01738 | cholest-5-ene-3beta,7alpha,24(S)-triol + NAD+ -> 4-cholesten-7alpha,24(S)-diol-3-one + H+ + NADH | cytosol | 1.1.1.181 | HSD3B7 | 12679481, 11067870 Closed in the default model.
MAR01739 | 4-cholesten-7alpha,24(S)-diol-3-one + H+ + NADPH + O2 -> 4-cholesten-7alpha,12alpha,24(S)-triol-3-one + H2O + NADP+ | cytosol | 1.14.13.95 | CYP8B1 | 10051404 Closed in the default model.
MAR01740 | 4-cholesten-7alpha,12alpha,24(S)-triol-3-one + H+ + NADPH -> 5beta-cholestan-7alpha,12alpha,24(S)-triol-3-one + NADP+ | cytosol | 1.3.1.3 | AKR1D1 | 7508385 Closed in the default model.
MAR01742 | 5beta-cholestan-7alpha,12alpha,24(S)-triol-3-one + H+ + NADPH -> 5beta-cholestan-3alpha,7alpha,12alpha,24(S)-tetrol + NADP+ | cytosol | 1.1.1.50 | AKR1C4 | 11158055 Closed in the default model.
MAR01741 | 4-cholesten-7alpha,24(S)-diol-3-one + H+ + NADPH -> 5beta-cholestan-7alpha,24(S)-diol-3-one + NADP+ | cytosol | 1.3.1.3 | AKR1D1 | 7508385 Closed in the default model.
MAR01743 | 5beta-cholestan-7alpha,24(S)-diol-3-one + H+ + NADPH -> 5beta-cholestan-3alpha,7alpha,24(S)-triol + NADP+ | cytosol | 1.1.1.50 | AKR1C4 | 11158055 Closed in the default model.
MAR01746 | 5beta-cholestan-3alpha,7alpha,12alpha,24(S)-tetrol + H+ + NADPH + O2 -> 5beta-cholestan-3alpha,7alpha,12alpha,24(S),27-pentol + H2O + NADP+ | mitochondria | 1.14.13.15 | CYP27A1 | 1708392, 2019602, 9660774 Closed in the default model.
MAR01748 | 5beta-cholestan-3alpha,7alpha,12alpha,24(S),27-pentol + H+ + NADPH + O2 -> 3alpha,7alpha,12alpha,24(S)-tetrahydroxy-5beta-cholestan-27-al + 2 H2O + NADP+ | mitochondria | 1.14.13.15 | CYP27A1 | 1708392, 9660774 Closed in the default model.
MAR01750 | 3alpha,7alpha,12alpha,24(S)-tetrahydroxy-5beta-cholestan-27-al + NADPH + O2 -> H2O + NADP+ + tetraHCA | mitochondria | 1.14.13.15 | CYP27A1 | 1708392, 9660774 Closed in the default model.
MAR01747 | 5beta-cholestan-3alpha,7alpha,24(S)-triol + H+ + NADPH + O2 -> 5beta-cholestan-3alpha,7alpha,24(S),27-tetrol + H2O + NADP+ | mitochondria | 1.14.13.15 | CYP27A1 | 1708392, 2019602, 9660774 Closed in the default model.
MAR01749 | 5beta-cholestan-3alpha,7alpha,24(S),27-tetrol + H+ + NADPH + O2 -> 3alpha,7alpha,24(S)-trihydroxy-5beta-cholestan-27-al + 2 H2O + NADP+ | mitochondria | 1.14.13.15 | CYP27A1 | 1708392, 9660774 Closed in the default model.
MAR01751 | 3alpha,7alpha,24(S)-trihydroxy-5beta-cholestan-27-al + NADPH + O2 -> 3,7,24THCA + H2O + NADP+ | mitochondria | 1.14.13.15 | CYP27A1 | 1708392, 9660774 Closed in the default model.
MAR01754 | ATP + CoA + tetraHCA -> 25(R)TetraHCA-CoA + AMP + PPi | cytosol | 6.2.1.7 | SLC27A5 or SLC27A2 | 10479480, 10749848, 11980911 Closed in the default model.
MAR01756 | 3,7,24THCA + ATP + CoA -> 3,7,24THCA-CoA + AMP + PPi | cytosol | 6.2.1.7 | SLC27A5 or SLC27A2 | 10479480, 10749848, 11980911 Closed in the default model.
MAR01760 | 25(R)TetraHCA-CoA -> (24R,25R)3alpha,7alpha,12alpha,24-tetrahydroxy-5beta-cholestanoyl-CoA | peroxisome | 5.1.99.4 | AMACR | 7649182, 11060344, 10655068 Closed in the default model.
MAR01761 | 3,7,24THCA-CoA -> (24R,25R)3alpha,7alpha,24-trihydroxy-5beta-cholestanoyl-CoA | peroxisome | 5.1.99.4 | AMACR | 7649182, 11060344, 10655068 Closed in the default model.
MAR01762 | cholesterol + H+ + NADPH + O2 -> 27-hydroxycholesterol + H2O + NADP+ | mitochondria | 1.14.13.15 | CYP27A1 | 1708392 Closed in the default model.
MAR01765 | 27-hydroxycholesterol + H+ + NADPH + O2 -> cholest-5-ene-3beta,7alpha,27-triol + H2O + NADP+ | cytosol | 1.14.13.100 | CYP7B1 | 10588945 Closed in the default model.
MAR01766 | cholest-5-ene-3beta,7alpha,27-triol + NAD+ -> 4-cholesten-7alpha,27-diol-3-one + H+ + NADH | cytosol | 1.1.1.181 | HSD3B7 | 12679481, 11067870 Closed in the default model.
MAR01767 | 4-cholesten-7alpha,27-diol-3-one + H+ + NADPH + O2 -> 4-cholesten-7alpha,12alpha,27-triol-3-one + H2O + NADP+ | cytosol | 1.14.13.95 | CYP8B1 | 10051404 Closed in the default model.
MAR01768 | 4-cholesten-7alpha,12alpha,27-triol-3-one + H+ + NADPH -> 5beta-cholestan-7alpha,12alpha,27-triol-3-one + NADP+ | cytosol | 1.3.1.3 | AKR1D1 | 7508385 Closed in the default model.
MAR01770 | 5beta-cholestan-7alpha,12alpha,27-triol-3-one + H+ + NADPH -> 5beta-cholestane-3alpha,7alpha,12alpha,26-tetrol + NADP+ | cytosol | 1.1.1.50 | AKR1C4 | 11158055 Closed in the default model.
MAR01769 | 4-cholesten-7alpha,27-diol-3-one + H+ + NADPH -> 5beta-cholestan-7alpha,27-diol-3-one + NADP+ | cytosol | 1.3.1.3 | AKR1D1 | 7508385 Closed in the default model.
MAR01771 | 5beta-cholestan-7alpha,27-diol-3-one + H+ + NADPH -> 5beta-cholestane-3alpha,7alpha,26-triol + NADP+ | cytosol | 1.1.1.50 | AKR1C4 | 11158055 Closed in the default model.
MAR01776 | cholesterol + H+ + NADPH + O2 -> 25-hydroxycholesterol + H2O + NADP+ | endoplasmic reticulum | 1.14.99.38 | CH25H | 9852097
MAR01777 | 25-hydroxycholesterol + H+ + NADPH + O2 -> cholest-5-ene-3beta,7alpha,25-triol + H2O + NADP+ | endoplasmic reticulum | 1.14.13.100 | CYP7B1 | 10588945 Closed in the default model.
MAR01781 | cholesterol + H+ + NADPH + O2 -> 20-hydroxycholesterol + H2O + NADP+ | endoplasmic reticulum | 1.14.99.38 | CH25H | 9852097
MAR01783 | 20-hydroxycholesterol + NAD+ -> 7alpha-hydroxycholest-4-en-3-one + H+ + NADH | endoplasmic reticulum | 1.1.1.145, 5.3.3.1 | HSD3B1 or HSD3B2 | 11067870, 11454857, 10599696, 1401999
MAR01784 | cholesterol + H+ + NADPH + O2 -> 26-hydroxycholesterol + H2O + NADP+ | mitochondria | 1.14.99.38 | CH25H | 9852097
RE2814M | 26-hydroxycholesterol + NAD+ <-> H+ + NADH + 7alpha-hydroxycholest-4-en-3-one | mitochondria | 3.5.1.14 | - | -
Steroid Delta-Isomerase | NAD+ + 20-hydroxycholesterol <-> H+ + NADH + 7alpha-hydroxycholest-4-en-3-one | mitochondria | 5.3.3.1 | HSD3B1 or HSD3B2 | 10599696, 11067870, 11454857, 1401999
MAR01785 | cholesterol + H+ + NADPH + O2 -> 26-hydroxycholesterol + H2O + NADP+ | endoplasmic reticulum | 1.14.99.38 | CH25H | 9852097
MAR01787 | 26-hydroxycholesterol + NAD+ -> 7alpha-hydroxycholest-4-en-3-one + H+ + NADH | endoplasmic reticulum | - | - | - Closed in the default model.
Oxysterol 7Alpha-Hydroxylase | 26-hydroxycholesterol + H+ + NADPH + O2 -> H2O + NADP+ + cholest-5-ene-3beta,7alpha,27-triol | endoplasmic reticulum | - | CYP7B1 | - Closed in the default model.
MAR01786 | cholesterol + H+ + NADPH + O2 -> 26-hydroxycholesterol + H2O + NADP+ | cytosol | 1.14.99.38 | CH25H | 9852097
MAR01797 | 26-hydroxycholesterol + H+ + NADPH + O2 -> cholest-5-ene-3beta,7alpha,27-triol + H2O + NADP+ | cytosol | 1.14.13.- | CYP2E1 or CYP27A1 | 11181760, 11067870, 11454857 Closed in the default model.
MAR01810 | 5beta-cholestan-3alpha,7alpha,12alpha-triol + H+ + NADPH + O2 -> 5beta-cholestane-3alpha,7alpha,12alpha,25-tetrol + H2O + NADP+ | endoplasmic reticulum | 1.14.13.67 | CYP3A4 | 11454857, 9931427, 10706592
MAR01811 | 5beta-cholestane-3alpha,7alpha,12alpha,25-tetrol + H+ + NADPH + O2 -> 5beta-cholestane-3alpha,7alpha,12alpha,24s,25-pentol + H2O + NADP+ | endoplasmic reticulum | 1.14.13.15 | CYP27A1 | 11454857
MAR01813 | 3alpha,7alpha,12alpha,25-tetrahydroxy-5beta-cholestane-24-one + H+ + NADPH <-> 5beta-cholestane-3alpha,7alpha,12alpha,24s,25-pentol + NADP+ | endoplasmic reticulum | 1.1.1.- | HSD17B14 or HSD3B7 or DHRS2 or HTATIP2 or RDH10 or MDH1B or RDH12 or CBR4 or CTBP1 or RDH13 or BDH2 or HSD11B1L or SDR9C7 or SDR16C5 or HSD11B2 or SDR42E2 or SDR42E1 or WWOX or AKR1C1 or ADH5 or AKR1B10 or HSD17B11 or AKR1C4 or HSD17B8 or AKR1B15 or RDH14 | 9931427, 10706592
MAR01831 | cholate + H2O + NADP+ -> 3alpha,12alpha-dihydroxy-5beta-cholanate + H+ + NADPH + O2 | endoplasmic reticulum | 1.14.13.17 | CYP7A1 | 12393855, 11344576 Closed in the default model.
MAR01833 | 3alpha,12alpha-dihydroxy-5beta-cholanate + ATP + CoA -> AMP + deoxycholoyl-CoA + PPi | endoplasmic reticulum | 6.2.1.7 | SLC27A5 or SLC27A2 | 6639941 Closed in the default model.
UDP-Glucuronosyltransferase (UGT) ER (deoxycholic acid) | 3alpha,12alpha-dihydroxy-5beta-cholanate + UDP-glucuronate -> UDP + Deoxycholic acid-24glucuronide, CDA-24G | endoplasmic reticulum | 2.4.1.17 | UGT2B7 or UGT2A1 | 23756265, 21995321 Closed in the default model.
UDP-Glucuronosyltransferase (UGT) ER (deoxycholic acid) | 3alpha,12alpha-dihydroxy-5beta-cholanate + UDP-glucuronate -> UDP + Deoxycholic acid-3glucuronide, CDA-3G | endoplasmic reticulum | 2.4.1.17 | UGT2B7 or UGT2A1 | 23756265, 21995321 Closed in the default model.
MAR01840 | H+ + lithocholate + NADPH + O2 -> 3alpha,12alpha-dihydroxy-5beta-cholanate + H2O + NADP+ | endoplasmic reticulum | 1.14.13.95 | CYP8B1 | 11980911 Closed in the default model.
MAR01842 | AMP + H+ + PPi + taurolithocholate -> ATP + lithocholate + taurine | peroxisome | 6.2.1.-, 2.3.1.65 | BAAT | 11980911, 11980911 Closed in the default model.
MAR01846 | glycolithocholate + PAPS -> H+ + PAP + sulfoglycolithocholate | cytosol | 2.8.2.14 | SULT2A1 | -
MAR03908 | cysteine + O2 -> 3-sulfinoalanine + 2 H+ | cytosol | 1.13.11.20 | CDO1 | 7524679
MAR03910 | 3-sulfinoalanine + 2 H+ -> CO2 + hypotaurine | cytosol | 4.1.1.15, 4.1.1.29 | GAD1 or GAD2 or CSAD | 1516767, 6128735, 6956856 Closed in the default model.
MAR08063 | 2 3-sulfinoalanine + 2 H+ + O2 -> 2 L-cysteate | cytosol | - | - | - Closed in the default model.
MAR08065 | H+ + L-cysteate -> CO2 + taurine | cytosol | 4.1.1.15, 4.1.1.29 | GAD1 or GAD2 or CSAD | - Closed in the default model.
MAR04679 | cysteamine + O2 -> H+ + hypotaurine | cytosol | 1.13.11.19 | ADO | 17153586, 17581819, 3657558 Closed in the default model.
MAR08064 | 2 3-sulfinoalanine + 2 H+ + O2 -> 2 L-cysteate | mitochondria | - | - | -
Cytochrome P450, Family 46, Subfamily A, Polypeptide 1 | cholesterol + H+ + NADPH + O2 -> H2O + NADP+ + 24-hydroxycholesterol | endoplasmic reticulum | - | CYP46A1 | -
Oxysterol 7-Alpha-Hydroxylase | H+ + NADPH + O2 + 24-hydroxycholesterol -> H2O + NADP+ + cholest-5-ene-3beta,7alpha,24(S)-triol | endoplasmic reticulum | 1.14.13.15 | CYP39A1 | - Closed in the default model.
3Alpha-Hydroxysteroid 3-Dehydrogenase (Si-Specific) | 5beta-cholestane-3alpha,7alpha-diol + 2 NADP+ -> 2 H+ + 2 NADPH + 7alpha-hydroxycholest-4-en-3-one | mitochondria | 1.1.1.50 | - | 11454857 Closed in the default model.
Formation of 7-Ketolithocholate | H+ + NADPH + O2 + Chenodeoxycholate -> 2 H2O + NADP+ + 7-Ketolithocholate | cytosol | - | - | 11344576, 6631218 Closed in the default model.
Formation of Ursodeoxycholate | H+ + NADPH + 7-Ketolithocholate -> NADP+ + ursodeoxycholate | cytosol | - | - | 11344576, 6631218
Formation of Ursodeoxycholyl Coa | ATP + CoA + ursodeoxycholate -> AMP + PPi + Ursodeoxycholyl Coenzyme A | cytosol | - | - | 11344576, 6631218
Ursodeoxycholic acid sulfotransferase | PAPS + ursodeoxycholate -> H+ + PAP + Ursodeoxycholic acid 3-sulfate | cytosol | 2.8.2.14 | SULT2A1 | 16949895, 19131563, 25210150
MAR10128 | ATP + CoA + ursodeoxycholate -> AMP + PPi + ursodeoxycholoyl-CoA | cytosol | - | - | -
MAR10129 | H2O + ursodeoxycholoyl-CoA -> CoA + H+ + ursodeoxycholate | cytosol | - | - | - Closed in the default model.
3-dehydro-chenodehydroxycholic acid formation | H+ + NADPH + O2 + Chenodeoxycholate -> 2 H2O + NADP+ + 3-Dehydrochenodeoxychollyc acid; 7oxo-3alpha-hydroxy-5beta-cholan-24-oic acid | cytosol | 1.14.13.97 | CYP3A4 | 15708356, 17263554
UDP-Glucuronosyltransferase (UGT) (cholic acid) | cholate + UDP-glucuronate -> UDP + Cholic acid-24glucuronide, CA-24G | endoplasmic reticulum | 2.4.1.17 | UGT2A1 | 10529008, 8244999, 21995321, 23756265 Closed in the default model.
UDP-Glucuronosyltransferase (UGT) cytosolic (chenodeoxycholic acid) | UDP-glucuronate + Chenodeoxycholate -> UDP + Chenodeoxycholic acid-24glucuronide, CDCA-24G | cytosol | 2.4.1.17 | UGT2A3 or UGT2A1 or UGT1A3 | 17058234, 23756265, 25210150 Closed in the default model.
UDP-Glucuronosyltransferase (UGT) (chenodeoxycholic acid) | UDP-glucuronate + Chenodeoxycholate -> UDP + Chenodeoxycholic acid-24glucuronide, CDCA-24G | endoplasmic reticulum | 2.4.1.17 | UGT2A3 or UGT2A1 or UGT1A3 | 17058234, 23756265, 25210150 Closed in the default model.
UDP-Glucuronosyltransferase (UGT) cytosolic (chenodeoxycholic acid) | UDP-glucuronate + Chenodeoxycholate -> UDP + Chenodeoxycholic acid-3glucuronide, CDCA-3G | cytosol | 2.4.1.17 | UGT2A3 or UGT2B7 or UGT2A1 | 17058234, 23756265, 25210150, 16749861, 10529008 Closed in the default model.
UDP-Glucuronosyltransferase (UGT) ER (chenodeoxycholic acid) | UDP-glucuronate + Chenodeoxycholate -> UDP + Chenodeoxycholic acid-3glucuronide, CDCA-3G | endoplasmic reticulum | 2.4.1.17 | UGT2A3 or UGT2B7 or UGT2A1 | 17058234, 23756265, 25210150, 16749861, 10529008 Closed in the default model.
Chenodeoxycholic acid 6alpha-hydroxylase | H+ + NADPH + O2 + Chenodeoxycholate -> H2O + NADP+ + Hyocholic acid; gamma-Muricholate | cytosol | 1.14.13.97 | CYP3A4 | 10216279, 17263554
UDP-Glucuronosyltransferase (UGT) cytosolic (hyocholic acid) | UDP-glucuronate + Hyocholic acid; gamma-Muricholate -> UDP + Hyocholic acid-24glucuronide, HCA-24G | cytosol | 2.4.1.17 | UGT2A3 or UGT2B7 or UGT2A1 | 10529008, 8244999, 21995321, 23756265 Closed in the default model.
UDP-Glucuronosyltransferase (UGT) cytosolic (hyocholic acid) | UDP-glucuronate + Hyocholic acid; gamma-Muricholate -> UDP + Hyocholic acid-6glucuronide, HCA-6G | cytosol | 2.4.1.17 | UGT2B4 or UGT2B7 | 10529008, 8244999, 23756265 Closed in the default model.
UDP-Glucuronosyltransferase (UGT) (hyocholic acid) | UDP-glucuronate + Hyocholic acid; gamma-Muricholate -> UDP + Hyocholic acid-24glucuronide, HCA-24G | endoplasmic reticulum | 2.4.1.17 | UGT2A3 or UGT2B7 or UGT2A1 | 10529008, 8244999, 21995321, 23756265 Closed in the default model.
UDP-Glucuronosyltransferase (UGT) ER (hyocholic acid) | UDP-glucuronate + Hyocholic acid; gamma-Muricholate -> UDP + Hyocholic acid-6glucuronide, HCA-6G | endoplasmic reticulum | 2.4.1.17 | UGT2B4 or UGT2B7 | 10529008, 8244999, 23756265 Closed in the default model.
UDP-Glucuronosyltransferase (UGT) (hyodeoxycholic acid) | UDP-glucuronate + hyodeoxycholate -> H+ + UDP + Hyodeoxycholic acid-24glucuronide, HDCA-24G | endoplasmic reticulum | 2.4.1.17 | UGT2A3 or UGT2A1 or UGT1A3 | 10529008, 8244999, 21995321, 23756265 Closed in the default model.
UDP-Glucuronosyltransferase (UGT) ER (hyodeoxycholic acid) | UDP-glucuronate + hyodeoxycholate -> H+ + UDP + Hyodeoxycholic acid-6glucuronide, HDCA-6G | endoplasmic reticulum | 2.4.1.17 | UGT2A3 or UGT2B4 or UGT2B7 or UGT2A1 | 10529008, 8244999, 23756265 Closed in the default model.
UDP-Glucuronosyltransferase (UGT) ER (lithocholic acid) | lithocholate + UDP-glucuronate -> UDP + Lithocholic acid-24glucuronide, CDCA-24G | endoplasmic reticulum | 2.4.1.17 | UGT2A3 or UGT2B7 or UGT2A1 or UGT1A3 | 17058234, 23756265, 25210150 Closed in the default model.
UDP-Glucuronosyltransferase (UGT) ER (lithocholic acid) | lithocholate + UDP-glucuronate -> UDP + Lithocholic acid-3glucuronide, CDCA-3G | endoplasmic reticulum | 2.4.1.17 | UGT2A3 or UGT2B7 or UGT2A1 | 17058234, 23756265, 25210150, 16749861, 10529008, 21995321 Closed in the default model.
Taurodeoxycholic acid sulfotransferase | PAPS + taurodeoxycholate -> H+ + PAP + Taurodeoxycholic acid 3-sulfate | cytosol | 2.8.2.14 | SULT2A1 | 16949895, 19131563, 25210150 Closed in the default model.
MAR10080 | ATP + CoA + alpha-muricholic acid -> AMP + PPi + alpha-muricholoyl-CoA | cytosol | - | - | 17404808, 19498215 Closed in the default model.
MAR10092 | H2O + alpha-muricholoyl-CoA -> CoA + H+ + alpha-muricholic acid | cytosol | - | - | 12810727, 6884990 Closed in the default model.
MAR10094 | ATP + CoA + beta-muricholic acid -> AMP + PPi + beta-muricholoyl-CoA | cytosol | 6.2.1.7 | - | 12810727, 6884990 Closed in the default model.
MAR10095 | H2O + beta-muricholoyl-CoA -> CoA + H+ + beta-muricholic acid | cytosol | - | - | 12810727, 6884990 Closed in the default model.
MAR10097 | ATP + CoA + omega-muricholic acid -> AMP + PPi + omega-muricholoyl-CoA | cytosol | 6.2.1.7 | - | 12810727, 6884990
MAR10098 | H2O + omega-muricholoyl-CoA -> CoA + H+ + omega-muricholic acid | cytosol | - | - | 12810727, 6884990 Closed in the default model.
MAR10105 | ATP + CoA + hyocholic acid -> AMP + PPi + hyocholoyl-CoA | cytosol | 6.2.1.7 | - | 12810727, 6884990
MAR10106 | H2O + hyocholoyl-CoA -> CoA + H+ + hyocholic acid | cytosol | - | - | 12810727, 6884990 Closed in the default model.
MAR10111 | ATP + CoA + dehydrocholic acid -> AMP + PPi + dehydrocholoyl-CoA | cytosol | 6.2.1.7 | - | 12810727, 6884990
MAR10112 | H2O + dehydrocholoyl-CoA -> CoA + H+ + dehydrocholic acid | cytosol | - | - | 12810727, 6884990 Closed in the default model.